lane122s000543_bin.1.p (franciscozorrilla/soil_auxo): Methionine Metabolism
Organism: an organism or community that the file does not name
14 reactions and 10 genes.
The model file names no subsystems; reactions are grouped by the subsystem or pathway that their identifiers have in BiGG, VMH, KEGG or MetaCyc, so a group may be only a fragment of its pathway.

1. Homoserine O trans acetylase, EC 2.3.1.31
   Acetyl-CoA + L-Homoserine → O Acetyl L homoserine + CoA  (cytosol)
   Genes: NODE_14_length_79874_cov_130_563555_19
   Rhea 13701, 13702; KEGG R01776; MetaNetX MNXR100736

2. O acetylhomoserine  thiol  lyase, EC 2.5.1.49
   O Acetyl L homoserine + Hydrogen sulfide → Acetate + H+ + L-Homocysteine  (cytosol)
   Genes: NODE_14_length_79874_cov_130_563555_19
   Rhea 27822, 27823; KEGG R01287; MetaNetX MNXR95631

3. Adenosylhomocysteinase, EC 3.3.1.1
   S-Adenosyl-L-homocysteine + H2O ⇌ Adenosine + L-Homocysteine  (cytosol)
   Genes: NODE_1_length_546875_cov_126_235881_119
   Rhea 21708, 21709; KEGG R00192; MetaNetX MNXR95492

4. O-succinylhomoserine lyase (H2S), EC 2.5.1.-, 2.5.1.48
   Hydrogen sulfide + O-Succinyl-L-homoserine ⇌ H+ + L-Homocysteine + Succinate  (cytosol)
   Genes: NODE_14_length_79874_cov_130_563555_19
   Rhea 27826, 27827; KEGG R01288; MetaNetX MNXR104382

5. Methionine synthase, EC 2.1.1.13
   5-Methyltetrahydrofolate + L-Homocysteine → H+ + L-Methionine + 5,6,7,8-Tetrahydrofolate  (cytosol)
   Rhea 11172, 11173; KEGG R00946; MetaNetX MNXR101481

6. Methionine adenosyltransferase, EC 2.5.1.6
   ATP + H2O + L-Methionine → S-Adenosyl-L-methionine + Phosphate + Diphosphate  (cytosol)
   Genes: NODE_2_length_541724_cov_114_847661_301
   Rhea 21080, 21081; KEGG R00177; MetaNetX MNXR101407

7. Cytosine 5 methyltransferase, EC 2.1.1.37
   S-Adenosyl-L-methionine + Cytosine ⇌ 5-Methylcytosine + S-Adenosyl-L-homocysteine + H+  (cytosol)
   MetaNetX MNXR97062

8. Methionine g lyase, EC 4.4.1.11
   H2O + L-Methionine → 2-Oxobutanoate + Methanethiol + Ammonium  (cytosol)
   Genes: NODE_2_length_541724_cov_114_847661_411
   Rhea 23800, 23801; KEGG R00654; MetaNetX MNXR101474

9. Methionine oxidation (spontaneous)
   Hydrogen peroxide + L-Methionine → H2O + L-Methionine Sulfoxide  (cytosol)
   Genes: none (spontaneous)
   MetaNetX MNXR101479

10. L-methionine-S-oxide reductase, EC 1.8.4.13, 1.8.4.14
   L-Methionine Sulfoxide + Reduced thioredoxin → H2O + L-Methionine + Oxidized thioredoxin  (cytosol)
   Genes: NODE_6_length_220677_cov_180_328903_124 or NODE_7_length_217986_cov_104_538344_153 or NODE_9_length_184793_cov_108_979623_74
   KEGG R02025; MetaNetX MNXR101484

11. Methionine oxidation 2 (spontaneous)
   Hydrogen peroxide + L-Methionine → H2O + L-methionine-R-sulfoxide  (cytosol)
   Genes: none (spontaneous)
   MetaNetX MNXR138590

12. L-methionine-R-sulfoxide reductase, EC 1.8.4.14
   L-methionine-R-sulfoxide + Reduced thioredoxin → H2O + L-Methionine + Oxidized thioredoxin  (cytosol)
   Genes: NODE_6_length_220677_cov_180_328903_124 or NODE_7_length_217986_cov_104_538344_153 or NODE_9_length_184793_cov_108_979623_74 or (NODE_15_length_75268_cov_133_050338_62 and NODE_6_length_220677_cov_180_328903_124) or (NODE_15_length_75268_cov_133_050338_62 and NODE_9_length_184793_cov_108_979623_74)
   KEGG R07608; MetaNetX MNXR138594

13. O-succinylhomoserine lyase (L-cysteine), EC 2.5.1.48
   L-Cysteine + O-Succinyl-L-homoserine → L-Cystathionine + H+ + Succinate  (cytosol)
   Genes: NODE_14_length_79874_cov_130_563555_19
   Rhea 20397, 20398; KEGG R03260; MetaNetX MNXR104380

14. Cystathionine b-lyase, EC 4.4.1.8
   L-Cystathionine + H2O → L-Homocysteine + Ammonium + Pyruvate  (cytosol)
   Genes: NODE_1_length_546875_cov_126_235881_128 or NODE_3_length_444554_cov_152_577850_29
   Rhea 13965, 13966; KEGG R01286; MetaNetX MNXR96469